Reactions with no subsystem in Escherichia coli str. K-12 substr. MG1655
Subsystem of iML1515 with pDNA synthesis and sink reactions. (Gotsmy/FBA-Hyb), a genome-scale metabolic model of Escherichia coli str. K-12 substr. MG1655. It holds 8 reactions and 13 genes.

1. Phosphonate hydrogenase (periplasm) (PPTHpp)
   H2O + Phosphonate -> Hydrogen + Phosphate  (periplasm)
   Genes: phoA

2. Glutaredoxin reductase (GRXR), EC 1.8.4.2
   Glutaredoxin (oxidized) + 2 Reduced glutathione -> Glutaredoxin (reduced) + Oxidized glutathione  (cytosol)
   Genes: grxB or grxC or grxD or grxA

3. DsbC:glutathione thiotransferase (DSBCGT)
   Protein disulfide isomerase II (oxidized) + 2 Reduced glutathione -> Protein disulfide isomerase II (reduced) + Oxidized glutathione  (periplasm)
   Genes: dsbC

4. DsbG:glutathione thiotransferase (DSBGGT)
   Periplasmic disulfide isomerase/thiol-disulphide oxidase (oxidized) + 2 Reduced glutathione -> Periplasmic disulfide isomerase/thiol-disulphide oxidase (reduced) + Oxidized glutathione  (periplasm)
   Genes: dsbG

5. DsbD reductase (DSBDR)
   Fused thiol:disulfide interchange protein (oxidized) + Reduced thioredoxin -> Fused thiol:disulfide interchange protein (reduced) + Oxidized thioredoxin  (cytosol)
   Genes: (trxC and dsbD) or (trxA and dsbD)

6. NADH peroxidase (NADHPO), EC 1.11.1.1
   Hydrogen peroxide + H+ + NADH -> 2 H2O + NAD+  (cytosol)
   Genes: ahpF and ahpC

7. Tellurite methyltransferase (TEO2M)
   S-Adenosyl-L-methionine + Tellurite -> S-Adenosyl-L-homocysteine + Methanetelluronate  (cytosol)
   Genes: tehB

8. Synthesis of Plasmid DNA (pDNA_synthesis)
   4 DATP + 4 DTTP + 4 DCTP + 4 DGTP + 21.76 ATP + 21.76 H2O -> 21.76 ADP + 5.76 H+ + 21.76 Phosphate + 16 Diphosphate + Synthetic Plasmid  (cytosol)